ArabidopsisCoreModel (emilpaulitz/PCM): Shikimate Pathway,MetaCyc:chorismate biosynthesis from 3-dehydroquinate
Organism: an organism or community that the file does not name
3 reactions and 3 genes.

reaction | equation | compartment | EC | gene rule | PMID
shikimate:NADP+ 3-oxidoreductase | H+ + NADPH + 3-Dehydroshikimate -> Shikimate + NADP+ | chloroplast | 1.1.1.25, 1.1.1.282 | - | -
phosphoenolpyruvate:3-phosphoshikimate 5-O-(1-carboxyvinyl)-transferase | Phosphoenolpyruvate + Shikimate 3-phosphate <-> Orthophosphate + 5-Enolpyruvyl-shikimate-3-phosphate | chloroplast | 2.5.1.19 | LOC107796782 or LOC107813883 | -
5-O-(1-Carboxyvinyl)-3-phosphoshikimate phosphate-lyase (chorismate-forming) | 5-Enolpyruvyl-shikimate-3-phosphate -> Orthophosphate + Chorismate | chloroplast | 4.2.3.5 | LOC107769690 | -